Transport, solvent extrusion in an organism or community that the file does not name
Subsystem of SRR9206141.asm1 (Gibbons-Lab/2021_microbiome_course_data), a genome-scale metabolic model of an organism or community that the file does not name. It holds 15 reactions and 5 genes.
The model file names no subsystems; reactions are grouped by the subsystem or pathway that their identifiers have in BiGG, VMH, KEGG or MetaCyc, so a group may be only a fragment of its pathway.

1. Ampicilin  transport out via proton antiport TtgABC system  cytoplasmexternal
   Ampicillin [cytosol] + H+ [periplasm] → Ampicillin [extracellular space] + H+ [cytosol]
   Genes: k141_13_8 or (k141_12_22 and k141_134_33 and k141_64_22)

2. Ampicilin  transport out via proton antiport TtgABC system  periplasmexternal
   Ampicillin [periplasm] + H+ [periplasm] → Ampicillin [extracellular space] + H+ [cytosol]
   Genes: k141_13_8 or (k141_12_22 and k141_134_33 and k141_64_22)

3. Chloramphenicol extrusion
   Chloramphenicol [cytosol] + H+ [periplasm] → Chloramphenicol [extracellular space] + H+ [cytosol]
   Genes: k141_13_8 or (k141_12_22 and k141_134_33 and k141_64_22)

4. Formaldehyde extrusion pump
   Formaldehyde [cytosol] + H+ [periplasm] → Formaldehyde [extracellular space] + H+ [cytosol]
   Genes: k141_12_22 and k141_134_33 and k141_64_22

5. Formaldehyde extrusion  pp
   Formaldehyde [cytosol] + H+ [periplasm] → Formaldehyde [periplasm] + H+ [cytosol]
   Genes: k141_6_13

6. Indole 3 acetic acid export  periplasm
   H+ [periplasm] + Indole 3 acetate [cytosol] → H+ [cytosol] + Indole 3 acetate [periplasm]

7. Indole transport out via proton antiport  cytosolexternal
   H+ [periplasm] + Indole [cytosol] → H+ [cytosol] + Indole [extracellular space]
   Genes: k141_13_8 or (k141_12_22 and k141_134_33 and k141_64_22)

8. Indole transport out via proton antiport  periplasmexternal
   H+ [periplasm] + Indole [periplasm] → H+ [cytosol] + Indole [extracellular space]
   Genes: k141_13_8 or (k141_12_22 and k141_134_33 and k141_64_22)

9. M xylene  transport out via proton antiport  cytosolexternal
   H+ [periplasm] + M-Xylene [cytosol] → H+ [cytosol] + M-Xylene [extracellular space]
   Genes: k141_13_8 or (k141_12_22 and k141_134_33 and k141_64_22)

10. M xylene transport out via proton antiport  periplasmexternal
   H+ [periplasm] + M-Xylene [periplasm] → H+ [cytosol] + M-Xylene [extracellular space]
   Genes: k141_13_8 or (k141_12_22 and k141_134_33 and k141_64_22)

11. P xylene  transport out via proton antiport  cytosolexternal
   H+ [periplasm] + P-methyltoluene [cytosol] → H+ [cytosol] + P-methyltoluene [extracellular space]
   Genes: k141_13_8 or (k141_12_22 and k141_134_33 and k141_64_22)

12. P xylene transport out via proton antiport  periplasmexternal
   H+ [periplasm] + P-methyltoluene [periplasm] → H+ [cytosol] + P-methyltoluene [extracellular space]
   Genes: k141_13_8 or (k141_12_22 and k141_134_33 and k141_64_22)

13. Toluene  transport out via proton antiport  cytosolexternal
   H+ [periplasm] + Toluene [cytosol] → H+ [cytosol] + Toluene [extracellular space]
   Genes: k141_13_8 or (k141_12_22 and k141_134_33 and k141_64_22)

14. Toluene transport out via proton antiport  periplasmexternal
   H+ [periplasm] + Toluene [periplasm] → H+ [cytosol] + Toluene [extracellular space]
   Genes: k141_13_8 or (k141_12_22 and k141_134_33 and k141_64_22)

15. Tetracycline transport via TtgABC  system
   H+ [periplasm] + Tetracycline [cytosol] → H+ [cytosol] + Tetracycline [extracellular space]
   Genes: k141_13_8 or (k141_12_22 and k141_134_33 and k141_64_22)